One subsystem of 1234380.3 (emmamglass/PATHGENN), a genome-scale metabolic model of Cutibacterium acnes C1: 3 reactions and 2 genes.
The model file names no subsystems; reactions are grouped by the subsystem or pathway that their identifiers have in BiGG, VMH, KEGG or MetaCyc, so a group may be only a fragment of its pathway.
Gene identifiers with a prefix, such as pacc:PAC1_00390, appear to be sequence matches in KEGG and can belong to other species.

- 5-Oxopentanoate + H2O + NAD ⇌ Glutarate + NADH + 2 H+ in the cytosol. glutarate-semialdehyde:NAD+ oxidoreductase (EC 1.2.1.20), encoded by pacc:PAC1_00390.
- 2,5-Diaminohexanoate + H2O + NAD ⇌ 2-Amino-5-oxohexanoate + NADH + NH3 + H+ in the cytosol. 2,5-Diaminohexanoate:NAD+ oxidoreductase (deaminating) (EC 1.4.1.12), encoded by pak:HMPREF0675_5353.
- H2O + NADP + 2,5-Diaminohexanoate ⇌ NADPH + NH3 + H+ + 2-Amino-5-oxohexanoate in the cytosol. 2,5-Diaminohexanoate:NADP+ oxidoreductase (deaminating) (EC 1.4.1.12), encoded by pak:HMPREF0675_5353.

Subsystem: Lysine degradation